AGORA2 Streptococcus agalactiae GB00012: Lysine metabolism
Organism: Streptococcus agalactiae GB00012
6 reactions and 6 genes.

reaction | equation | compartment | EC | gene rule | PMID
ACCOALYS2: Lysine biosynthesis AAA pathway 2/AcetylCoA to Lysine | N2-Acetyl-L-aminoadipyl-delta-phosphate + NADPH → N2-Acetyl-L-aminoadipate semialdehyde + NADP+ + phosphate | cytosol | - | SAG0302_RS112155 or WP_000542448.1 | -
ACEDIPIT: Acetyl-L,L-diaminopimelate aminotransferase | 2-Oxoglutarate + N6-Acetyl-LL-2,6-diaminoheptanedioate ⇌ N Acetyl L 2 amino 6 oxopimelate + L-glutamate | cytosol | 2.6.1.- | 1154893.3.547.peg or 1154893.3.548.peg | -
CELYSOR: N2-(D-1-carboxylethyl)-L-lysine:NADP+ oxidoreductase (L-lysine-forming) | H2O + Lysopine + NADP+ ⇌ H+ + L-lysine + NADPH + Pyruvate | cytosol | - | WP_001865901.1 or SAG0302_RS119005 | -
DHDPS: dihydrodipicolinate synthase | L-Aspartate 4-semialdehyde + Pyruvate → 2,3-Dihydrodipicolinate + 2 H2O + H+ | cytosol | 4.3.3.7 | - | -
DHDPRy: dihydrodipicolinate reductase (NADPH) | 2,3-Dihydrodipicolinate + H+ + NADPH → NADP+ + 2,3,4,5-Tetrahydrodipicolinate | cytosol | 1.3.1.26 | - | -
L2A6OD2s: 2,3,4,5-Tetrahydrodipicolinate conversion to L-2-Amino-6-oxopimelate (spontaneous) | H2O + H+ + 2,3,4,5-Tetrahydrodipicolinate → L-2-Amino-6-oxopimelate | cytosol | - | - | -

Genes: SAG0302_RS112155, WP_000542448.1, 1154893.3.547.peg, 1154893.3.548.peg, WP_001865901.1, SAG0302_RS119005